One subsystem of 180_genome (pavan-kumar-s/community_modelling), a genome-scale metabolic model of an organism or community that the file does not name: 5 reactions and 36 genes.

- H2O + ATP -> Phosphate + H+ + ADP in the cytosol. ATP phosphohydrolase (protein-secreting) (EC 7.6.2.2, 3.6.3.44), encoded by (NODE_1_1327498_1325747 or NODE_1_745856_744357 or NODE_1_451783_453153) and (NODE_1_10674_11825 or NODE_2_262923_264104 or NODE_2_126254_125052) and (NODE_1_743397_742081 or NODE_1_1325725_1324358) and (NODE_1_364436_365503 or NODE_1_1328854_1327883) and NODE_1_1736801_1734003 and NODE_1_924128_923385 and (NODE_1_1863221_1861503 or NODE_1_1095585_1094323 or NODE_1_88835_87102 or NODE_1_297703_299259 or NODE_1_90541_88868 or NODE_1_1873998_1872481 or NODE_1_2215709_2214972 or NODE_1_1960437_1961957 or NODE_1_2131118_2129484 or NODE_1_965521_964772 or NODE_1_530328_528874 or NODE_1_214729_213980 or NODE_1_1246678_1245920 or NODE_1_37082_38242 or NODE_1_2230661_2231422 or NODE_1_1790380_1789460 or NODE_1_182665_183411 or NODE_1_1789481_1788564 or NODE_1_1250240_1249491 or NODE_1_2266413_2267960 or NODE_1_1251214_1250279 or NODE_1_2127306_2128007).
- H2O + UDP-N-acetylglucosamine -> UDP + N-Acetyl-D-mannosamine in the cytosol. UDP-N-acetyl-D-glucosamine 2-epimerase (EC 5.1.3.14), encoded by NODE_1_2034674_2033532.
- UDP-N-acetylglucosamine <-> UDP-N-acetyl-D-mannosamine in the cytosol. UDP-N-acetyl-D-glucosamine 2-epimerase (EC 5.1.3.14), encoded by NODE_1_2034674_2033532.
- H2O + UDP-N-acetyl-D-mannosamine -> UDP + N-Acetyl-D-mannosamine in the cytosol. N-acetyl-D-mannosamine N-acetylmannosaminohydrolase (EC 5.1.3.14), encoded by NODE_1_2034674_2033532.
- UDP-N-acetylglucosamine + Undecaprenylphosphate <-> UMP + Undecaprenyl diphospho N-acetyl-glucosamine in the cytosol. UDP-N-acetyl-D-glucosamine:undecaprenyl-phosphate N-acetyl-D-glucosamine phosphotransferase (EC 2.7.8.33), encoded by NODE_1_2059570_2058704.

Subsystem: poly(ribitol phosphate) wall teichoic acid biosynthesis II (S. aureus)